One subsystem of blankName (saracardoso/Metabolic_Models), a genome-scale metabolic model of Homo sapiens: 37 reactions and 46 genes.

1. MAR04239, EC 1.2.4.2
   2-oxoadipate + CoA + NAD+ → CO2 + glutaryl-CoA + NADH  (mitochondria)
   Genes: DLD and OGDH and DLST
   Evidence: PMID 10676873

2. Acyl Coenzyme A Dehydrogenase for Glutaryl Coenzyme A, Forming Trans-Delta-2-Glutaryl Coenzyme A
   FAD + glutaryl-CoA → FADH2 + Trans-Delta-2-Glutaryl Coenzyme A  (mitochondria)
   Evidence: PMID 16573641, 18348873, 16111821

3. Acyl Coenzyme A Dehydrogenase for Glutaryl Coenzyme A, Forming 3-Hydroxy-Glutaryl Coenzyme A
   H2O + Trans-Delta-2-Glutaryl Coenzyme A → 3-Hydroxy-Glutaryl Coenzyme A  (mitochondria)
   Evidence: PMID 16573641, 18348873, 16111821

4. Formation of 3-Hydroxy-Glutarate
   H2O + 3-Hydroxy-Glutaryl Coenzyme A → CoA + H+ + 3-Hydroxy-Glutarate  (mitochondria)
   Evidence: PMID 16573641, 18348873, 16111821

5. Formation of Glutaconyl Coenzyme A
   FAD + glutaryl-CoA → FADH2 + Glutaconyl Coenzyme A  (mitochondria)
   Evidence: PMID 16573641, 18348873, 16111821, 15922108 Closed in the default model.

6. Formation of Glutaconic Acid
   H2O + Glutaconyl Coenzyme A → CoA + H+ + Glutaconate  (mitochondria)
   Evidence: PMID 16573641, 18348873, 16111821, 15922108 Closed in the default model.

7. MAR04596, EC 2.6.1.39
   2-oxoadipate + glutamate → AKG + L-2-aminoadipate  (cytosol)
   Genes: AADAT
   Evidence: PMID 8087205 Closed in the default model.

8. MAR06979, EC 1.14.11.8
   AKG + N6,N6,N6-trimethyl-L-lysine + O2 → 3-hydroxy-N6,N6,N6-trimethyl-L-lysine + CO2 + succinate  (cytosol)
   Genes: TMLHE

9. MAR06980, EC 2.1.2.1
   3-hydroxy-N6,N6,N6-trimethyl-L-lysine + H+ → 4-trimethylammoniobutanal + glycine  (cytosol)
   Genes: SHMT2

10. MAR06981, EC 1.2.1.47
   4-trimethylammoniobutanal + H2O + NAD+ → gamma-butyrobetaine + 2 H+ + NADH  (cytosol)
   Genes: ALDH9A1

11. MAR06982, EC 1.4.11.1
   AKG + gamma-butyrobetaine + O2 → CO2 + L-carnitine + succinate  (cytosol)
   Genes: BBOX1 Closed in the default model.

12. MAR04599, EC 1.2.4.2
   2-oxoadipate + H+ + lipoamide → CO2 + S-glutaryldihydrolipoamide  (mitochondria)
   Genes: OGDH or DHTKD1 or OGDHL
   Evidence: PMID 10676873

13. MAR06415, EC 2.3.1.61
   CoA + S-glutaryldihydrolipoamide → dihydrolipoamide + glutaryl-CoA  (mitochondria)
   Genes: DLST
   Evidence: PMID 9620315

14. MAR04740, EC 1.14.17.1
   1-piperideine-6-carboxylate + H+ + H2O → 2-aminoadipate 6-semialdehyde  (cytosol)
   Evidence: PMID 3443096, 3443096, 7759508, 7759508, 9763470, 3443096, 7759508, 3443096, 9763470, 7759508, 3443096, 9763470, 7759508, 9763470, 3443096, 9763470, 7759508, 3443096, 3443096, 9763470, 7759508, 9763470, 7759508, 3443096, 9763470, 7759508, 3443096, 9763470, 7759508, 9763470 Closed in the default model.

15. MAR04737, EC 1.2.1.31
   2-aminoadipate 6-semialdehyde + H2O + NAD+ → 2 H+ + L-2-aminoadipate + NADH  (cytosol)
   Genes: ALDH7A1
   Evidence: PMID 2160277

16. MAR08017
   H2O + lysine + O2 → 6-amino-2-oxohexanoate + H+ + H2O2 + NH3  (peroxisome)

17. MAR08018
   6-amino-2-oxohexanoate → delta1-piperideine-2-carboxylate + H2O  (peroxisome)

18. MAR08019
   delta1-piperideine-2-carboxylate + H+ + NADH → L-pipecolate + NAD+  (peroxisome)

19. MAR08021, EC 1.5.3.1, 1.5.3.7
   L-pipecolate + O2 → 1-piperideine-6-carboxylate + H+ + H2O2  (peroxisome)
   Genes: PIPOX Closed in the default model.

20. MAR08025, EC 2.1.1.43
   [protein]-L-lysine + SAM → H+ + histone-N6-methyl-L-lysine + SAH  (nucleus)
   Genes: (KMT2C and KMT2B) or (KMT2C and KMT2D) or KMT2E or SETD1A or SUV39H1 or DOT1L or EZH2 or EZH1 or NSD2 or KMT5B or ASH1L or KMT2A or KMT5C or SETDB2 or SETD1B or SETDB1 or SETD7 or NSD3 or SUV39H2 or NSD1 or SETMAR or EHMT1 or SETD2 or KMT5A or EHMT2

21. MAR08026, EC 2.1.1.43
   histone-N6-methyl-L-lysine + SAM → [protein]-N6,N6-dimethyl-L-lysine + H+ + SAH  (nucleus)
   Genes: (KMT2C and KMT2B) or (KMT2C and KMT2D) or KMT2E or SETD1A or SUV39H1 or DOT1L or EZH2 or EZH1 or NSD2 or KMT5B or ASH1L or KMT2A or KMT5C or SETDB2 or SETD1B or SETDB1 or SETD7 or NSD3 or SUV39H2 or NSD1 or SETMAR or EHMT1 or SETD2 or KMT5A or EHMT2

22. MAR08027, EC 2.1.1.43
   [protein]-N6,N6-dimethyl-L-lysine + SAM → [protein]-N6,N6,N6-trimethyl-L-lysine + H+ + SAH  (nucleus)
   Genes: (KMT2C and KMT2B) or (KMT2C and KMT2D) or KMT2E or SETD1A or SUV39H1 or DOT1L or EZH2 or EZH1 or NSD2 or KMT5B or ASH1L or KMT2A or KMT5C or SETDB2 or SETD1B or SETDB1 or SETD7 or NSD3 or SUV39H2 or NSD1 or SETMAR or EHMT1 or SETD2 or KMT5A or EHMT2

23. MAR08029, EC 3.4.21.89, 3.4.-.-
   [protein]-N6,N6,N6-trimethyl-L-lysine + H2O → H+ + N6,N6,N6-trimethyl-L-lysine + [protein]  (endoplasmic reticulum)
   Genes: SPCS1 and SPCS2 and SPCS3 and SEC11A and SEC11C

24. Hydroxylation of 2-Oxoadipate, EC 1.1.1.172
   2-oxoadipate + H+ + NADH → NAD+ + 2-Hydroxyadipic Acid  (cytosol)
   Evidence: PMID 21962087 Closed in the default model.

25. Hydrolysis of Acetyl-Lysine, EC 3.5.1.17
   H2O + Acetyl-L-Lysine → acetate + lysine  (cytosol)
   Evidence: PMID 21962087 Closed in the default model.

26. MAR06974
   [protein] + lysine → [protein]-L-lysine + H2O  (cytosol)

27. MAR06975, EC 2.1.1.43
   [protein]-L-lysine + SAM → [protein]-N6-methyl-L-lysine + H+ + SAH  (cytosol)
   Genes: (KMT2C and KMT2B) or (KMT2C and KMT2D) or KMT2E or SETD1A or SUV39H1 or DOT1L or NSD2 or KMT5B or ASH1L or KMT2A or KMT5C or SETDB2 or SETD1B or SETDB1 or SETD7 or NSD3 or SUV39H2 or NSD1 or SETMAR or EHMT1 or SETD2 or KMT5A or SMYD3 or EHMT2

28. MAR06976, EC 2.1.1.43
   [protein]-N6-methyl-L-lysine + SAM → [protein]-N6,N6-dimethyl-L-lysine + H+ + SAH  (cytosol)
   Genes: (KMT2C and KMT2B) or (KMT2C and KMT2D) or KMT2E or SETD1A or SUV39H1 or DOT1L or NSD2 or KMT5B or ASH1L or KMT2A or KMT5C or SETDB2 or SETD1B or SETDB1 or SETD7 or NSD3 or SUV39H2 or NSD1 or SETMAR or EHMT1 or SETD2 or KMT5A or SMYD3 or EHMT2

29. MAR06977, EC 2.1.1.43
   [protein]-N6,N6-dimethyl-L-lysine + SAM → [protein]-N6,N6,N6-trimethyl-L-lysine + H+ + SAH  (cytosol)
   Genes: (KMT2C and KMT2B) or (KMT2C and KMT2D) or KMT2E or SETD1A or SUV39H1 or DOT1L or NSD2 or KMT5B or ASH1L or KMT2A or KMT5C or SETDB2 or SETD1B or SETDB1 or SETD7 or NSD3 or SUV39H2 or NSD1 or SETMAR or EHMT1 or SETD2 or KMT5A or SMYD3 or EHMT2

30. MAR06978, EC 3.4.21.89, 3.4.-.-
   [protein]-N6,N6,N6-trimethyl-L-lysine + H2O → [protein] + H+ + N6,N6,N6-trimethyl-L-lysine  (cytosol)
   Genes: SPCS1 and SPCS2 and SPCS3 and SEC11A and SEC11C

31. Formation of Homocitrulline, EC 2.1.3.8
   carbamoyl-phosphate + lysine ⇌ H+ + Pi + Homocitrulline  (cytosol)
   Evidence: PMID 21962087

32. Acetylation of Lysine
   acetyl-CoA + lysine → CoA + H+ + Acetyl-L-Lysine  (mitochondria)
   Evidence: PMID 21962087 Closed in the default model.

33. MAR04288, EC 1.5.1.8
   AKG + H+ + lysine + NADPH → H2O + NADP+ + saccharopine  (mitochondria)
   Genes: AASS Closed in the default model.

34. MAR04667, EC 1.5.1.9
   H2O + NAD+ + saccharopine → 2-aminoadipate 6-semialdehyde + glutamate + H+ + NADH  (mitochondria)
   Genes: AASS or SCCPDH
   Evidence: PMID 235294, 4774398 Closed in the default model.

35. MAR04739, EC 1.2.1.31
   2-aminoadipate 6-semialdehyde + H2O + NAD+ → 2 H+ + L-2-aminoadipate + NADH  (mitochondria)
   Genes: ALDH7A1 Closed in the default model.

36. MAR04597, EC 2.6.1.39
   2-oxoadipate + glutamate ⇌ AKG + L-2-aminoadipate  (mitochondria)
   Genes: AADAT
   Evidence: PMID 8087205

37. MAR04668, EC 1.5.1.10
   H2O + NADP+ + saccharopine → 2-aminoadipate 6-semialdehyde + glutamate + H+ + NADPH  (mitochondria)
   Genes: AASS
   Evidence: PMID 2117549 Closed in the default model.

Genes: DLD, OGDH, DLST, AASS, AADAT, DHTKD1, OGDHL, SCCPDH, ALDH7A1, KMT2C, KMT2B, KMT2D, KMT2E, SETD1A, SUV39H1, DOT1L, NSD2, KMT5B, ASH1L, KMT2A, KMT5C, SETDB2, SETD1B, SETDB1, SETD7, NSD3, SUV39H2, NSD1, SETMAR, EHMT1, SETD2, KMT5A, SMYD3, EHMT2, SPCS1, SPCS2, SPCS3, SEC11A, SEC11C, TMLHE, SHMT2, ALDH9A1, BBOX1, PIPOX, EZH2, EZH1

Subsystem: Lysine metabolism